Entner-Doudoroff shunt in an organism or community that the file does not name
Subsystem of B_producta (DriesClose/Validation-PaRMMoSaHN), a genome-scale metabolic model of an organism or community that the file does not name. It holds 5 reactions and 9 genes.

- 6-Phospho-D-gluconate -> H2O + 2-Keto-3-deoxy-6-phosphogluconate in the cytosol. 6-Phospho-D-gluconate hydro-lyase(2-dehydro-3-deoxy-6-phospho-D-gluconate-forming) (EC 4.2.1.12), encoded by OCPOBL_03990 or OCPOBL_16680 or OCPOBL_18315 or OCPOBL_24255.
- 2-Keto-3-deoxy-6-phosphogluconate <-> Pyruvate + Glyceraldehyde3-phosphate in the cytosol. 2-dehydro-3-deoxy-D-gluconate-6-phosphate D-glyceraldehyde-3-phosphate-lyase (EC 4.1.2.55, 4.1.2.14), encoded by OCPOBL_02245.
- 2-Dehydro-3-deoxy-D-galactonate 6-phosphate <-> Pyruvate + Glyceraldehyde3-phosphate in the cytosol. 2-dehydro-3-deoxy-D-galactonate-6-phosphate D-glyceraldehyde-3-phosphate-lyase (pyruvate-forming) (EC 4.1.2.55, 4.1.2.14), encoded by OCPOBL_02245.
- (2R)-2-hydroxy-4-oxopentanedioate <-> Pyruvate + Glyoxalate in the cytosol. D-4-Hydroxy-2-oxoglutarate glyoxylate-lyase (EC 4.1.1.112, 4.1.1.3, 7.2.4.2), encoded by (OCPOBL_02505 or OCPOBL_06165 or OCPOBL_20970) and OCPOBL_06160.
- 6-Phospho-D-gluconate -> H2O + 2-Dehydro-3-deoxy-D-galactonate 6-phosphate in the cytosol. 6-Phospho-D-gluconate hydro-lyase(2-dehydro-3-deoxy-6-phospho-D-gluconate-forming) (EC 4.2.1.12), encoded by OCPOBL_03990 or OCPOBL_16680 or OCPOBL_18315 or OCPOBL_24255.

Genes: OCPOBL_02245, OCPOBL_03990, OCPOBL_16680, OCPOBL_18315, OCPOBL_24255, OCPOBL_02505, OCPOBL_06165, OCPOBL_20970, OCPOBL_06160